Amino Acid Metabolism in Alistipes putredinis DSM 17216
Subsystem of EMBL GEMs Alistipes putredinis DSM 17216, a genome-scale metabolic model of Alistipes putredinis DSM 17216. It holds 5 reactions and 4 genes.
The model file names no subsystems; reactions are grouped by the subsystem or pathway that their identifiers have in BiGG, VMH, KEGG or MetaCyc, so a group may be only a fragment of its pathway.

- L-Alanine + H2O + NAD+ -> H+ + NADH + Ammonium + Pyruvate in the cytosol. L-alanine dehydrogenase (EC 1.4.1.1), encoded by ald [WP_004329177_1].
- L-Aspartate 4-semialdehyde + H+ + NADPH + Putrescine -> H2O + NADP+ + Carboxyspermidine in the cytosol. Carboxyspermidine dehydrogenase (EC 1.5.1.43), encoded by ALIPUT_RS01905 [WP_004327933_1].
- H+ + Carboxyspermidine -> CO2 + Spermidine in the cytosol. Carboxynorspermidine decarboxylase (EC 4.1.1.96), encoded by nspC [WP_004327935_1].
- N2-Acetyl-L-ornithine + L-Glutamate <-> N-Acetyl-L-glutamate + Ornithine in the cytosol. Ornithine transacetylase (EC 2.3.1.35), encoded by ALIPUT_RS05750 [WP_004328823_1].
- L-Homoserine + O-Phospho-L-serine -> O-Phospho-L-homoserine + L-Serine in the cytosol. Phosphoserine:homoserine phosphotransferase, no gene assigned.